Naphthalene degradation in an organism or community that the file does not name
Subsystem of bin_29_2_acIII_SEED_model (celawson87/reverseEcology), a genome-scale metabolic model of an organism or community that the file does not name. It holds 3 reactions and 4 genes.
The model file names no subsystems; reactions are grouped by the subsystem or pathway that their identifiers have in BiGG, VMH, KEGG or MetaCyc, so a group may be only a fragment of its pathway.

1. salicylate,NADH:oxygen oxidoreductase (rxn04745_c0), EC 1.14.13.1
   2 H+ + NADH + 4-Hydroxymethylsalicylate + O2 -> H2O + CO2 + NAD + 4-Hydroxymethylcatechol  (cytosol_0)
   Genes: bin_29_2_acIII_CDS_1048 or bin_29_2_acIII_CDS_410 or bin_29_2_acIII_CDS_2373 or bin_29_2_acIII_CDS_403

2. salicylate,NADH:oxygen oxidoreductase (rxn04748_c0), EC 1.14.13.1
   2 H+ + m-Cresotic acid + NADH + O2 -> H2O + CO2 + NAD + 4-Methylcatechol  (cytosol_0)
   Genes: bin_29_2_acIII_CDS_1048 or bin_29_2_acIII_CDS_410 or bin_29_2_acIII_CDS_2373 or bin_29_2_acIII_CDS_403

3. salicylate,NADH:oxygen oxidoreductase (rxn04724_c0), EC 1.14.13.1
   2 H+ + NADH + 3-Methylsalicylate + O2 -> 3-Methylcatechol + NAD + H2O + CO2  (cytosol_0)
   Genes: bin_29_2_acIII_CDS_1048 or bin_29_2_acIII_CDS_410 or bin_29_2_acIII_CDS_2373 or bin_29_2_acIII_CDS_403